Aminosugar metabolism in an organism or community that the file does not name
Subsystem of Skeletal Muscle ['T3(81400)'] (ACabbia/tissueModels-distance), a genome-scale metabolic model of an organism or community that the file does not name. It holds 16 reactions and 19 genes.
The model file names no subsystems; reactions are grouped by the subsystem or pathway that their identifiers have in BiGG, VMH, KEGG or MetaCyc, so a group may be only a fragment of its pathway.

reaction | equation | compartment | EC | gene rule | PMID
ACGALK: N-acetylgalactosamine kinase | N-acetyl-D-galactosamine + ATP(4-) → N-acetyl-D-galactosamine 1-phosphate + ADP(3-) + proton | cytoplasm | 2.7.1.157, 2.7.1.162 | - | -
ACGALK2: N-acetylgalactosamine kinase (ITP) | N-acetyl-D-galactosamine + ITP(3-) → N-acetyl-D-galactosamine 1-phosphate + proton + IDP(3-) | cytoplasm | - | - | -
ACGAM2E: N-acetylglucosamine 2-epimerase | aldehydo-N-acetyl-D-glucosamine ⇌ aldehydo-N-acetyl-D-mannosamine | cytoplasm | 5.1.3.8 | HGNC:9959 | -
ACNAM9PL: N-Acetylneuraminate 9-phosphate pyruvate-lyase (pyruvate-phosphorylating) | N-acetyl-D-mannosamine 6-phosphate(2-) + water + phosphoenolpyruvate → N-acetylneuraminic acid 9-phosphate + hydrogenphosphate | cytoplasm | 2.5.1.57 | HGNC:19237 | -
ACNAMPH: N-Acetylneuraminate 9-phosphate phosphohydrolase | N-acetylneuraminic acid 9-phosphate + water → N-acetylneuraminate + hydrogenphosphate | cytoplasm | 3.1.3.29 | HGNC:124 or HGNC:16140 or HGNC:29609 | -
CMPSAS: CMP sialic acid synthase | N-acetylneuraminate + CTP(4-) → CMP-N-acetyl-beta-neuraminate(2-) + diphosphate(3-) | cytoplasm | - | HGNC:18290 | -
CMPSASn: CMP sialic acid synthase, nuclear | N-acetylneuraminate + CTP(4-) → CMP-N-acetyl-beta-neuraminate(2-) + diphosphate(3-) | nucleus | 2.7.7.43 | HGNC:18290 | -
HEX10: hexokinase (D-glucosamine:ATP) | ATP(4-) + D-glucosamine → ADP(3-) + D-glucosamine 6-phosphate + proton | cytoplasm | 2.7.1.1, 2.7.1.8 | HGNC:23302 or HGNC:4195 or HGNC:4922 or HGNC:4923 or HGNC:4925 | -
ACGAM6PSi: N-acetylglucosamine-6-phosphate synthase | acetyl-CoA(4-) + D-glucosamine 6-phosphate → N-acetyl-D-glucosamine 6-phosphate(2-) + coenzyme A(4-) + proton | cytoplasm | - | HGNC:19980 | -
r0113: UDP-N-acetyl-D-glucosamine 2-epimerase Aminosugars metabolism EC:5.1.3.14 | water + UDP-N-acetyl-alpha-D-glucosamine(2-) → aldehydo-N-acetyl-D-mannosamine + proton + UDP(3-) | endoplasmic reticulum | 3.2.1.183, 5.1.3.14, 5.1.3.7 | HGNC:23657 | -
r0363: Glycolysis / Glyconeogenesis EC:2.7.1.1 | D-glucosamine + ITP(3-) → D-glucosamine 6-phosphate + proton + IDP(3-) | cytoplasm | 2.7.1.1 | HGNC:4922 or HGNC:4923 or HGNC:4925 | -
r0364: Glycolysis / Glyconeogenesis EC:2.7.1.1 | dATP(4-) + D-glucosamine → dADP(3-) + D-glucosamine 6-phosphate + proton | cytoplasm | 2.7.1.1 | HGNC:4922 or HGNC:4923 or HGNC:4925 | -
r0782: GDP-L-fucose:NADP+ 4-oxidoreductase (3,5-epimerizing) Fructose and mannose metabolism EC:1.1.1.271 | GDP-4-dehydro-6-deoxy-alpha-D-mannose(2-) + proton + NADH(2-) → GDP-L-fucose(2-) + NAD(1-) | cytoplasm | 1.1.1.271 | HGNC:12390 | -
r1374: EC:3.2.1.14 | 2 chitin + water → 3 N,N'-diacetylchitobiose | extracellular space | - | HGNC:17432 or HGNC:1936 | -
r1375: Transport reaction | N,N'-diacetylchitobiose [extracellular space] → N,N'-diacetylchitobiose [lysosome] | several | - | - | -
r0013: beta-N-acetylhexosaminidase Aminosugars metabolism EC:3.2.1.52 | N,N'-diacetylchitobiose + water → 2 aldehydo-N-acetyl-D-glucosamine | lysosome | 3.2.1.52 | HGNC:4878 and HGNC:4879 and HGNC:7056 | -

Genes: HGNC:9959, HGNC:19980, HGNC:19237, HGNC:124, HGNC:16140, HGNC:29609, HGNC:18290, HGNC:23302, HGNC:4195, HGNC:4922, HGNC:4923, HGNC:4925, HGNC:4878, HGNC:4879, HGNC:7056, HGNC:23657, HGNC:12390, HGNC:17432, HGNC:1936